bigg_iAF692-sbml3 (dengxiao01/model_contorl): Drug metabolism
Organism: Methanosarcina barkeri str. Fusaro
1 reaction.
The model file names no subsystems; reactions are grouped by the subsystem or pathway that their identifiers have in BiGG, VMH, KEGG or MetaCyc, so a group may be only a fragment of its pathway.

Boundary reactions, extracellular region, leaves the system: glycine.